One subsystem of AGORA2 Enterococcus faecium C309, a genome-scale metabolic model of Enterococcus faecium C309, version 2.01: 15 reactions and 18 genes.

1. 5aizc decarboxylase, EC 4.1.1.21
   5-amino-1-(5-phospho-D-ribosyl)imidazole-4-carboxylate + H+ => 5-amino-1-(5-phospho-D-ribosyl)imidazole + CO2  (cytosol)
   Genes: (Y51_RS0110420 and Y51_RS0110415) or Y51_RS0110420 or Y51_RS0110415 or (WP_002287561.1 or tdc [WP_002286400.1])

2. 5-Hydroxyisourate amidohydrolase
   5-Hydroxyisourate + H2O <=> 5-Hydroxy-2-oxo-4-ureido-2,5-dihydro-1H-imidazole-5-carboxylate + H+  (cytosol)
   Genes: E6A31_RS06350 [WP_002288875.1] or Y51_RS0104735

3. Adenosine Deaminase, EC 3.5.4.4
   Adenosine + H2O + H+ => Inosine + Ammonium  (cytosol)
   Genes: E6A31_RS07725 [WP_002300943.1]

4. Purine-Nucleoside Phosphorylase (Inosine), EC 2.4.2.1, 2.4.2.15
   Inosine + phosphate <=> Hypoxanthine + alpha-D-Ribose 1-phosphate  (cytosol)
   Genes: (Y51_RS0111625 or Y51_RS0111620) or (E6A31_RS00285 [WP_002289198.1] or deoD [WP_002289197.1])

5. Purine-Nucleoside Phosphorylase (Deoxyinosine), EC 2.4.2.1, 2.4.2.4
   Deoxyinosine + phosphate <=> 2-Deoxy-D-ribose 1-phosphate + Hypoxanthine  (cytosol)
   Genes: (Y51_RS0111620 or Y51_RS0111625) or (deoD [WP_002289197.1] or E6A31_RS00285 [WP_002289198.1])

6. Purine-Nucleoside Phosphorylase (Deoxyadenosine), EC 2.4.2.1
   2-deoxyadenosine + phosphate <=> 2-Deoxy-D-ribose 1-phosphate + Adenine  (cytosol)
   Genes: (Y51_RS0111620 or Y51_RS0111625) or (deoD [WP_002289197.1] or E6A31_RS00285 [WP_002289198.1])

7. Purine-Nucleoside Phosphorylase (Deoxyguanosine), EC 2.4.2.1, 2.4.2.4
   Deoxyguanosine + phosphate <=> 2-Deoxy-D-ribose 1-phosphate + Guanine  (cytosol)
   Genes: (Y51_RS0111620 or Y51_RS0111625) or (deoD [WP_002289197.1] or E6A31_RS00285 [WP_002289198.1])

8. Guanine Deaminase, EC 3.5.4.3
   Guanine + H2O + H+ => Ammonium + Xanthine  (cytosol)
   Genes: E6A31_RS07725 [WP_002300943.1]

9. Xanthine hydrolysis
   H2O + Xanthine <=> 5-Ureido-4-imidazole carboxylate + H+  (cytosol)
   Genes: Y51_RS0100990

10. xanthine phosphoribosyltransferase, EC 2.4.2.22, 2.4.2.8
   5-Phospho-alpha-D-ribose 1-diphosphate + Xanthine => Diphosphate + Xanthosine 5-phosphate  (cytosol)
   Genes: Y51_RS0113195 or (Y51_RS0110405 or E6A31_RS05590 [WP_002295469.1])

11. Purine-Nucleoside Phosphorylase (Guanosine), EC 2.4.2.1, 2.4.2.15
   Guanosine + phosphate <=> Guanine + alpha-D-Ribose 1-phosphate  (cytosol)
   Genes: (Y51_RS0111625 or Y51_RS0111620) or (E6A31_RS00285 [WP_002289198.1] or deoD [WP_002289197.1])

12. Purine nucleoside:orthophosphate ribosyltransferase
   Nebularine + phosphate <=> Purine + alpha-D-Ribose 1-phosphate  (cytosol)
   Genes: deoD [WP_002289197.1] or E6A31_RS00285 [WP_002289198.1]

13. Urate-3-ribonucleoside:orthophosphate D-ribosyltransferase
   phosphate + Urate-3-ribonucleoside <=> alpha-D-Ribose 1-phosphate + Urate  (cytosol)
   Genes: Y51_RS0111580 or E6A31_RS00245 [WP_002289207.1]

14. adenosine hydrolase, EC 3.2.2.8
   Adenosine + H2O => Adenine + D-ribose  (cytosol)
   Genes: E6A31_RS09135 [WP_002303490.1]

15. N-Formiminoglycine hydroxylase
   N-Formimidoylglycine <=> 4-Imidazolone + H2O + H+  (cytosol)
   Genes: Y51_RS0100990

Subsystem: Purine catabolism